Biosynthesis of nucleotide sugars - Anaplasma phagocytophilum HZ2
KEGG pathway apy01250
Organism: Anaplasma phagocytophilum HZ2 (Prokaryotes > Bacteria > Alphaproteobacteria > Anaplasma)
The steps and any description are KEGG's general ones. This genome's genes are matched to them by orthology.
Class: Pathway map

Reactions:
UDP-N-acetyl-3-(1-carboxyvinyl)-D-glucosamine => UDP-N-acetylmuramate. UDP-N-acetylmuramate + NAD+ <=> UDP-N-acetyl-3-(1-carboxyvinyl)-D-glucosamine + NADH + H+ (R03191, EC 1.3.1.98). Catalysed by UDP-N-acetylmuramate dehydrogenase: YYU_03505.
UDP-N-acetyl-3-(1-carboxyvinyl)-D-glucosamine => UDP-N-acetylmuramate. UDP-N-acetylmuramate + NADP+ <=> UDP-N-acetyl-3-(1-carboxyvinyl)-D-glucosamine + NADPH + H+ (R03192, EC 1.3.1.98). Catalysed by UDP-N-acetylmuramate dehydrogenase: YYU_03505.
